Pathway: Biosynthesis of cofactors - Thermosipho sp. 1070
KEGG pathway ther01240
Organism: Thermosipho sp. 1070 (Prokaryotes > Bacteria > Thermotogota > Thermosipho)
Derived from the reference map by orthology, which does not show that the pathway is active here.
Class: Pathway map

NAD biosynthesis, aspartate => quinolinate => NAD (module M00115, complete in this genome):
Step 1: L-Aspartate => Iminoaspartate. L-Aspartate + NAD+ <=> Iminoaspartate + NADH + H+ (R07410, EC 1.4.1.21). Catalysed by aspartate dehydrogenase: Y592_08465. Alternatively: L-Aspartate + NADP+ <=> Iminoaspartate + NADPH + H+ (R07407, EC 1.4.1.21). Catalysed by aspartate dehydrogenase: Y592_08465.
Step 2: Iminoaspartate => Quinolinate. Quinolinate + 2 H2O + Orthophosphate <=> Iminoaspartate + Glycerone phosphate (R04292, EC 2.5.1.72). Catalysed by quinolinate synthase: Y592_08460.
Step 3: Quinolinate => Nicotinate D-ribonucleotide. Nicotinate D-ribonucleotide + Diphosphate + CO2 <=> Quinolinate + 5-Phospho-alpha-D-ribose 1-diphosphate (R03348, EC 2.4.2.19). Catalysed by nicotinate-nucleotide pyrophosphorylase (carboxylating): Y592_08455.
Step 4: Nicotinate D-ribonucleotide => Deamino-NAD+. ATP + Nicotinate D-ribonucleotide <=> Diphosphate + Deamino-NAD+ (R03005, EC 2.7.7.18). Catalysed by nicotinate-nucleotide adenylyltransferase: nadD (Y592_03275).
Step 5: Deamino-NAD+ => NAD+. ATP + Deamino-NAD+ + Ammonia <=> AMP + Diphosphate + NAD+ (R00189, EC 6.3.1.5). Catalysed by NAD+ synthase: Y592_01605. Alternatively: ATP + Deamino-NAD+ + L-Glutamine + H2O <=> AMP + Diphosphate + NAD+ + L-Glutamate (R00257, EC 6.3.5.1). Catalysed by NAD+ synthase (glutamine-hydrolysing): Y592_07855.

Pyrimidine ribonucleotide biosynthesis, UMP => UDP/UTP,CDP/CTP (module M00052, complete in this genome):
Step 1: UMP <=> UDP. ATP + UMP <=> ADP + UDP (R00158, EC 2.7.4.22). Catalysed by uridylate kinase: pyrH (Y592_03180).
Step 2: UDP <=> UTP. ATP + UDP <=> ADP + UTP (R00156, EC 2.7.4.6). Catalysed by nucleoside-diphosphate kinase: Y592_03315.
Step 3: UTP => CTP. ATP + UTP + Ammonia <=> ADP + Orthophosphate + CTP (R00571, EC 6.3.4.2). Catalysed by CTP synthase: pyrG (Y592_04580). Alternatively: ATP + UTP + L-Glutamine + H2O <=> ADP + Orthophosphate + CTP + L-Glutamate (R00573, EC 6.3.4.2). Catalysed by CTP synthase: pyrG.
Step 4: CTP <=> CDP. ATP + CDP <=> ADP + CTP (R00570, EC 2.7.4.6). Catalysed by nucleoside-diphosphate kinase: Y592_03315.

Coenzyme A biosynthesis, pantothenate => CoA (module M00120, complete in this genome):
Step 1: Pantothenate => D-4'-Phosphopantothenate. ATP + Pantothenate <=> ADP + D-4'-Phosphopantothenate (R03018, EC 2.7.1.33). Catalysed by type III pantothenate kinase: Y592_07665.
Step 2: D-4'-Phosphopantothenate => (R)-4'-Phosphopantothenoyl-L-cysteine. CTP + D-4'-Phosphopantothenate + L-Cysteine <=> CMP + Diphosphate + (R)-4'-Phosphopantothenoyl-L-cysteine (R04231, EC 6.3.2.5). Catalysed by phosphopantothenoylcysteine decarboxylase / phosphopantothenate---cysteine ligase: Y592_07385.
Step 3: (R)-4'-Phosphopantothenoyl-L-cysteine => Pantetheine 4'-phosphate. (R)-4'-Phosphopantothenoyl-L-cysteine <=> Pantetheine 4'-phosphate + CO2 (R03269, EC 4.1.1.36). Catalysed by phosphopantothenoylcysteine decarboxylase / phosphopantothenate---cysteine ligase: Y592_07385.
Step 4: Pantetheine 4'-phosphate => Dephospho-CoA. ATP + Pantetheine 4'-phosphate <=> Diphosphate + Dephospho-CoA (R03035, EC 2.7.7.3). Catalysed by pantetheine-phosphate adenylyltransferase: Y592_06130.
Step 5: Dephospho-CoA => CoA. ATP + Dephospho-CoA <=> ADP + CoA (R00130, EC 2.7.1.24). Catalysed by dephospho-CoA kinase: Y592_00785.

Adenine ribonucleotide biosynthesis, IMP => ADP,ATP (module M00049, complete in this genome):
Step 1: IMP => N6-(1,2-Dicarboxyethyl)-AMP. GTP + IMP + L-Aspartate <=> GDP + Orthophosphate + N6-(1,2-Dicarboxyethyl)-AMP (R01135, EC 6.3.4.4). Catalysed by adenylosuccinate synthase: Y592_02685.
Step 2: N6-(1,2-Dicarboxyethyl)-AMP => AMP. N6-(1,2-Dicarboxyethyl)-AMP <=> Fumarate + AMP (R01083, EC 4.3.2.2). Catalysed by adenylosuccinate lyase: Y592_07120.
Step 3: AMP => ADP. ATP + AMP <=> 2 ADP (R00127, EC 2.7.4.3). Catalysed by adenylate kinase: Y592_05700.
Step 4: ADP => ATP. ATP + NDP <=> ADP + Nucleoside triphosphate (R00331, EC 2.7.4.6). Catalysed by nucleoside-diphosphate kinase: Y592_03315.

C1-unit interconversion, prokaryotes (module M00140, complete in this genome):
Step 1: Tetrahydrofolate => 5,10-Methylenetetrahydrofolate. 5,10-Methylenetetrahydrofolate + Glycine + H2O <=> Tetrahydrofolate + L-Serine (R00945, EC 2.1.2.1). Catalysed by glycine hydroxymethyltransferase: glyA (Y592_04935).
Step 2: 5,10-Methylenetetrahydrofolate <=> 5,10-Methenyltetrahydrofolate. 5,10-Methylenetetrahydrofolate + NADP+ <=> 5,10-Methenyltetrahydrofolate + NADPH (R01220, EC 1.5.1.5). Catalysed by methylenetetrahydrofolate dehydrogenase (NADP+) / methenyltetrahydrofolate cyclohydrolase: Y592_01080.
Step 3: 5,10-Methenyltetrahydrofolate <=> 10-Formyltetrahydrofolate. 5,10-Methenyltetrahydrofolate + H2O <=> 10-Formyltetrahydrofolate + H+ (R01655, EC 3.5.4.9). Catalysed by methylenetetrahydrofolate dehydrogenase (NADP+) / methenyltetrahydrofolate cyclohydrolase: Y592_01080; methenyltetrahydrofolate cyclohydrolase: Y592_08040.
Step 4: 10-Formyltetrahydrofolate => Tetrahydrofolate. Tetrahydrofolate + Formate + ATP <=> ADP + Orthophosphate + 10-Formyltetrahydrofolate (R00943, EC 6.3.4.3). Catalysed by formate--tetrahydrofolate ligase: Y592_02660.

Cobalamin biosynthesis, cobyrinate a,c-diamide => cobalamin (module M00122, partly present):
Step 1: Cob(II)yrinate a,c diamide => Adenosyl cobyrinate a,c diamide. 2 ATP + 2 Cob(II)yrinate a,c diamide + [Reduced NADPH---hemoprotein reductase] <=> 2 Triphosphate + 2 Adenosyl cobyrinate a,c diamide + [Oxidized NADPH---hemoprotein reductase] (R12184, EC 2.5.1.17). Catalysed by cob(I)alamin adenosyltransferase: Y592_00320; cob(I)alamin adenosyltransferase: Y592_05160.
Step 2: Adenosyl cobyrinate a,c diamide => Adenosyl cobyrinate hexaamide. Adenosyl cobyrinate a,c diamide + 4 L-Glutamine + 4 ATP + 4 H2O <=> Adenosyl cobyrinate hexaamide + 4 L-Glutamate + 4 Orthophosphate + 4 ADP (R05225, EC 6.3.5.10). Catalysed by adenosylcobyric acid synthase: Y592_05145.
Step 3: Adenosyl cobyrinate hexaamide => Adenosyl cobinamide. ATP + Adenosyl cobyrinate hexaamide + (R)-1-Aminopropan-2-ol <=> ADP + Orthophosphate + Adenosyl cobinamide (R07302, EC 6.3.1.10). Catalysed by adenosylcobinamide-phosphate synthase: Y592_05150.
Step 4: Adenosyl cobinamide => Adenosyl cobinamide phosphate. Adenosyl cobinamide + ATP <=> Adenosyl cobinamide phosphate + ADP (R05221, EC 2.7.1.156). Catalysed by adenosylcobinamide kinase / adenosylcobinamide-phosphate guanylyltransferase: Y592_05130. Alternatively: Adenosyl cobinamide + GTP <=> Adenosyl cobinamide phosphate + GDP (R06558, EC 2.7.1.156). Catalysed by adenosylcobinamide kinase / adenosylcobinamide-phosphate guanylyltransferase: Y592_05130.
  Alternative to steps 3-4: Adenosyl cobyrinate hexaamide => Adenosyl cobinamide phosphate. Adenosyl cobyrinate hexaamide + D-1-Aminopropan-2-ol O-phosphate + ATP <=> Adenosyl cobinamide phosphate + ADP + Orthophosphate (R06529, EC 6.3.1.10). Catalysed by adenosylcobinamide-phosphate synthase: Y592_05150.
Step 5: Adenosyl cobinamide phosphate => Adenosine-GDP-cobinamide. Adenosyl cobinamide phosphate + GTP <=> Adenosine-GDP-cobinamide + Diphosphate (R05222, EC 2.7.7.62). Catalysed by adenosylcobinamide kinase / adenosylcobinamide-phosphate guanylyltransferase: Y592_05130.
Step 6: New starting compound: Dimethylbenzimidazole => N1-(5-Phospho-alpha-D-ribosyl)-5,6-dimethylbenzimidazole. Nicotinate D-ribonucleotide + Dimethylbenzimidazole <=> Nicotinate + N1-(5-Phospho-alpha-D-ribosyl)-5,6-dimethylbenzimidazole + H+ (R04148, EC 2.4.2.21). Catalysed by nicotinate-nucleotide--dimethylbenzimidazole phosphoribosyltransferase: Y592_04890.
Step 7: N1-(5-Phospho-alpha-D-ribosyl)-5,6-dimethylbenzimidazole => alpha-Ribazole. Reaction R04594. No gene is listed for this step.
Step 8: Adenosine-GDP-cobinamide + alpha-Ribazole => Cobamide coenzyme. Cobamide coenzyme + GMP <=> Adenosine-GDP-cobinamide + alpha-Ribazole (R05223, EC 2.7.8.26). Catalysed by adenosylcobinamide-GDP ribazoletransferase: Y592_05140.

Riboflavin biosynthesis, plants and bacteria, GTP => riboflavin/FMN/FAD (module M00125, partly present):
Step 1: GTP => 2,5-Diamino-6-(5-phospho-D-ribosylamino)pyrimidin-4(3H)-one. GTP + 4 H2O <=> Formate + 2,5-Diamino-6-(5-phospho-D-ribosylamino)pyrimidin-4(3H)-one + 2 Orthophosphate (R00425, EC 3.5.4.25). Catalysed by 3,4-dihydroxy 2-butanone 4-phosphate synthase / GTP cyclohydrolase II: Y592_01365.
Step 2: 2,5-Diamino-6-(5-phospho-D-ribosylamino)pyrimidin-4(3H)-one => 5-Amino-6-(5'-phosphoribosylamino)uracil. 2,5-Diamino-6-(5-phospho-D-ribosylamino)pyrimidin-4(3H)-one + H2O <=> 5-Amino-6-(5'-phosphoribosylamino)uracil + Ammonia (R03459, EC 3.5.4.26). Catalysed by diaminohydroxyphosphoribosylaminopyrimidine deaminase / 5-amino-6-(5-phosphoribosylamino)uracil reductase: Y592_01375.
Step 3: 5-Amino-6-(5'-phosphoribosylamino)uracil => 5-Amino-6-(5'-phospho-D-ribitylamino)uracil. 5-Amino-6-(5'-phospho-D-ribitylamino)uracil + NADP+ <=> 5-Amino-6-(5'-phosphoribosylamino)uracil + NADPH + H+ (R03458, EC 1.1.1.193). Catalysed by diaminohydroxyphosphoribosylaminopyrimidine deaminase / 5-amino-6-(5-phosphoribosylamino)uracil reductase: Y592_01375.
Step 4: 5-Amino-6-(5'-phospho-D-ribitylamino)uracil => 5-Amino-6-(1-D-ribitylamino)uracil. Reaction R07280. No gene is listed for this step.
Step 5: New starting compound: D-Ribulose 5-phosphate => L-3,4-Dihydroxybutan-2-one 4-phosphate. D-Ribulose 5-phosphate <=> L-3,4-Dihydroxybutan-2-one 4-phosphate + Formate (R07281, EC 4.1.99.12). Catalysed by 3,4-dihydroxy 2-butanone 4-phosphate synthase / GTP cyclohydrolase II: Y592_01365.
Step 6: 5-Amino-6-(1-D-ribitylamino)uracil + L-3,4-Dihydroxybutan-2-one 4-phosphate => 6,7-Dimethyl-8-(D-ribityl)lumazine. 5-Amino-6-(1-D-ribitylamino)uracil + L-3,4-Dihydroxybutan-2-one 4-phosphate <=> 6,7-Dimethyl-8-(D-ribityl)lumazine + 2 H2O + Orthophosphate (R04457, EC 2.5.1.78). Catalysed by 6,7-dimethyl-8-ribityllumazine synthase: ribH (Y592_01360).
Step 7: 6,7-Dimethyl-8-(D-ribityl)lumazine => Riboflavin. 2 6,7-Dimethyl-8-(D-ribityl)lumazine <=> Riboflavin + 5-Amino-6-(1-D-ribitylamino)uracil (R00066, EC 2.5.1.9). Catalysed by riboflavin synthase: Y592_01370.
Step 8: Riboflavin => FMN. ATP + Riboflavin <=> ADP + FMN (R00549, EC 2.7.1.26). Catalysed by riboflavin kinase / FMN adenylyltransferase: Y592_02970.
Step 9: FMN => FAD. ATP + FMN <=> Diphosphate + FAD (R00161, EC 2.7.7.2). Catalysed by riboflavin kinase / FMN adenylyltransferase: Y592_02970.

Pimeloyl-ACP biosynthesis, BioC-BioH pathway, malonyl-ACP => pimeloyl-ACP (module M00572, partly present):
Step 1: Malonyl-[acyl-carrier protein] => Malonyl-[acp] methyl ester. Reaction R09543. No gene is listed for this step.
Step 2: Malonyl-[acp] methyl ester => 3-Ketoglutaryl-[acp] methyl ester. Malonyl-[acp] methyl ester + Malonyl-[acyl-carrier protein] <=> 3-Ketoglutaryl-[acp] methyl ester + CO2 + Acyl-carrier protein (R10115, EC 2.3.1.179). Catalysed by 3-oxoacyl-[acyl-carrier-protein] synthase II: Y592_08450.
Step 3: 3-Ketoglutaryl-[acp] methyl ester => 3-Hydroxyglutaryl-[acp] methyl ester. 3-Ketoglutaryl-[acp] methyl ester + NADPH + H+ <=> 3-Hydroxyglutaryl-[acp] methyl ester + NADP+ (R10116, EC 1.1.1.100). Catalysed by 3-oxoacyl-[acyl-carrier protein] reductase: Y592_00735.
Step 4: 3-Hydroxyglutaryl-[acp] methyl ester => Enoylglutaryl-[acp] methyl ester. 3-Hydroxyglutaryl-[acp] methyl ester <=> Enoylglutaryl-[acp] methyl ester + H2O (R10117, EC 4.2.1.59). Catalysed by 3-hydroxyacyl-[acyl-carrier-protein] dehydratase: Y592_08445.
Step 5: Enoylglutaryl-[acp] methyl ester => Glutaryl-[acp] methyl ester. Reaction R10118. No gene is listed for this step.
Step 6: Glutaryl-[acp] methyl ester => 3-Ketopimeloyl-[acp] methyl ester. Glutaryl-[acp] methyl ester + Malonyl-[acyl-carrier protein] <=> 3-Ketopimeloyl-[acp] methyl ester + CO2 + Acyl-carrier protein (R10119, EC 2.3.1.179). Catalysed by 3-oxoacyl-[acyl-carrier-protein] synthase II: Y592_08450.
Step 7: 3-Ketopimeloyl-[acp] methyl ester => 3-Hydroxypimeloyl-[acp] methyl ester. 3-Ketopimeloyl-[acp] methyl ester + NADPH + H+ <=> 3-Hydroxypimeloyl-[acp] methyl ester + NADP+ (R10120, EC 1.1.1.100). Catalysed by 3-oxoacyl-[acyl-carrier protein] reductase: Y592_00735.
Step 8: 3-Hydroxypimeloyl-[acp] methyl ester => Enoylpimeloyl-[acp] methyl ester. 3-Hydroxypimeloyl-[acp] methyl ester <=> Enoylpimeloyl-[acp] methyl ester + H2O (R10121, EC 4.2.1.59). Catalysed by 3-hydroxyacyl-[acyl-carrier-protein] dehydratase: Y592_08445.
Step 9: Enoylpimeloyl-[acp] methyl ester => Pimeloyl-[acyl-carrier protein] methyl ester. Reaction R10122. No gene is listed for this step.
Step 10: Pimeloyl-[acyl-carrier protein] methyl ester => Pimeloyl-[acyl-carrier protein]. Reaction R09725. No gene is listed for this step.

Thiamine biosynthesis, prokaryotes, AIR (+ DXP/tyrosine) => TMP/TPP (module M00127, partly present):
Step 1: Sulfur-carrier protein => Adenylyl-[sulfur-carrier protein]. Reaction R07459. No gene is listed for this step.
Step 2: Adenylyl-[sulfur-carrier protein] => Thiocarboxy-[sulfur-carrier protein]. [Enzyme]-S-sulfanylcysteine + Adenylyl-[sulfur-carrier protein] + Reduced acceptor <=> AMP + Thiocarboxy-[sulfur-carrier protein] + [Enzyme]-cysteine + Acceptor (R07461, EC 2.8.1.4). Catalysed by tRNA uracil 4-sulfurtransferase: Y592_01850.
Step 3: New starting compound: L-Tyrosine => Iminoglycine. L-Tyrosine + S-Adenosyl-L-methionine + Reduced acceptor <=> Iminoglycine + 4-Cresol + 5'-Deoxyadenosine + L-Methionine + Acceptor (R10246, EC 4.1.99.19). Catalysed by 2-iminoacetate synthase: Y592_08805.
Step 4: 1-Deoxy-D-xylulose 5-phosphate + Iminoglycine + Thiocarboxy-[sulfur-carrier protein] => 2-[(2R,5Z)-2-Carboxy-4-methylthiazol-5(2H)-ylidene]ethyl phosphate. Reaction R10247. No gene is listed for this step.
Step 5: 2-[(2R,5Z)-2-Carboxy-4-methylthiazol-5(2H)-ylidene]ethyl phosphate => 2-(2-Carboxy-4-methylthiazol-5-yl)ethyl phosphate. Reaction R09977. No gene is listed for this step.
Step 6: New starting compound: Aminoimidazole ribotide => 4-Amino-2-methyl-5-(phosphooxymethyl)pyrimidine. Aminoimidazole ribotide + S-Adenosyl-L-methionine <=> 4-Amino-2-methyl-5-(phosphooxymethyl)pyrimidine + 5'-Deoxyadenosine + L-Methionine + Formate + CO (R03472, EC 4.1.99.17). Catalysed by phosphomethylpyrimidine synthase: Y592_08770.
Step 7: 4-Amino-2-methyl-5-(phosphooxymethyl)pyrimidine => 4-Amino-5-hydroxymethyl-2-methylpyrimidine diphosphate. ATP + 4-Amino-2-methyl-5-(phosphooxymethyl)pyrimidine <=> ADP + 4-Amino-5-hydroxymethyl-2-methylpyrimidine diphosphate (R04509, EC 2.7.4.7). Catalysed by hydroxymethylpyrimidine kinase / phosphomethylpyrimidine kinase / thiamine-phosphate diphosphorylase: Y592_08780.
Step 8: 4-Amino-5-hydroxymethyl-2-methylpyrimidine diphosphate + 2-(2-Carboxy-4-methylthiazol-5-yl)ethyl phosphate => Thiamin monophosphate. 4-Amino-5-hydroxymethyl-2-methylpyrimidine diphosphate + 2-(2-Carboxy-4-methylthiazol-5-yl)ethyl phosphate <=> Thiamin monophosphate + Diphosphate + CO2 (R10712, EC 2.5.1.3). Catalysed by hydroxymethylpyrimidine kinase / phosphomethylpyrimidine kinase / thiamine-phosphate diphosphorylase: Y592_08780.
Step 9: Thiamin monophosphate => Thiamin diphosphate. Reaction R00617. No gene is listed for this step.

De novo pyrimidine biosynthesis, glutamine (+ PRPP) => UMP (module M00051, partly present):
Step 1: L-Glutamine => Carbamoyl phosphate. Reaction R00575. No gene is listed for this step.
Step 2: Carbamoyl phosphate => N-Carbamoyl-L-aspartate. Carbamoyl phosphate + L-Aspartate <=> Orthophosphate + N-Carbamoyl-L-aspartate (R01397, EC 2.1.3.2). Catalysed by aspartate carbamoyltransferase: pyrB (Y592_06850).
Step 3: N-Carbamoyl-L-aspartate => (S)-Dihydroorotate. (S)-Dihydroorotate + H2O <=> N-Carbamoyl-L-aspartate (R01993, EC 3.5.2.3). Catalysed by dihydroorotase: Y592_02455.
Step 4: (S)-Dihydroorotate => Orotate. (S)-Dihydroorotate + NAD+ <=> Orotate + H+ + NADH (R01869, EC 1.3.1.14). Catalysed by dihydroorotate dehydrogenase electron transfer subunit: Y592_02460; dihydroorotate dehydrogenase (NAD+) catalytic subunit: Y592_01775, Y592_02465.
Step 5: Orotate + 5-Phospho-alpha-D-ribose 1-diphosphate => Orotidine 5'-phosphate. Orotidine 5'-phosphate + Diphosphate <=> Orotate + 5-Phospho-alpha-D-ribose 1-diphosphate (R01870, EC 2.4.2.10). Catalysed by orotate phosphoribosyltransferase: Y592_02475.
Step 6: Orotidine 5'-phosphate => UMP. Orotidine 5'-phosphate <=> UMP + CO2 (R00965, EC 4.1.1.23). Catalysed by orotidine-5'-phosphate decarboxylase: Y592_02470.

Pantothenate biosynthesis, valine/L-aspartate => pantothenate (module M00119, partly present):
Step 1: L-Valine <=> 3-Methyl-2-oxobutanoic acid. L-Valine + 2-Oxoglutarate <=> 3-Methyl-2-oxobutanoic acid + L-Glutamate (R01214, EC 2.6.1.42). Catalysed by branched-chain amino acid aminotransferase: Y592_04000.
Step 2: 3-Methyl-2-oxobutanoic acid => 2-Dehydropantoate. 5,10-Methylenetetrahydrofolate + 3-Methyl-2-oxobutanoic acid + H2O <=> Tetrahydrofolate + 2-Dehydropantoate (R01226, EC 2.1.2.11). Catalysed by 3-methyl-2-oxobutanoate hydroxymethyltransferase: Y592_07390.
Step 3: 2-Dehydropantoate => (R)-Pantoate. Reaction R02472. No gene is listed for this step.
Step 4: New starting compound: L-Aspartate => beta-Alanine. L-Aspartate <=> beta-Alanine + CO2 (R00489, EC 4.1.1.11). Catalysed by aspartate 1-decarboxylase: Y592_02550.
Step 5: (R)-Pantoate + beta-Alanine => Pantothenate. ATP + (R)-Pantoate + beta-Alanine <=> AMP + Diphosphate + Pantothenate (R02473, EC 6.3.2.1). Catalysed by pantoate--beta-alanine ligase: Y592_08860.

Further reactions:
  L-Glutamate => L-Glutamyl-tRNA(Glu). tRNA(Glu) + L-Glutamate + ATP <=> L-Glutamyl-tRNA(Glu) + Diphosphate + AMP (R05578, EC 6.1.1.24). Catalysed by nondiscriminating glutamyl-tRNA synthetase: gltX (Y592_01530), Y592_06765.
  D-Fructose 6-phosphate => D-Mannose 6-phosphate. D-Mannose 6-phosphate <=> D-Fructose 6-phosphate (R00772, EC 5.3.1.8). Catalysed by mannose-6-phosphate isomerase: Y592_08285.
  6-(Hydroxymethyl)-7,8-dihydropterin => Dihydropteroate. 6-(Hydroxymethyl)-7,8-dihydropterin + 4-Aminobenzoate <=> Dihydropteroate + H2O (R03066, EC 2.5.1.15). Catalysed by dihydropteroate synthase: Y592_05180.
  6-Hydroxymethyl-7,8-dihydropterin diphosphate => Dihydropteroate. 6-Hydroxymethyl-7,8-dihydropterin diphosphate + 4-Aminobenzoate <=> Diphosphate + Dihydropteroate (R03067, EC 2.5.1.15). Catalysed by dihydropteroate synthase: Y592_05180.
  Dihydropteroate => Dihydrofolate. ATP + Dihydropteroate + L-Glutamate <=> ADP + Orthophosphate + Dihydrofolate (R02237, EC 6.3.2.12, 6.3.2.17). Catalysed by dihydrofolate synthase / folylpolyglutamate synthase: Y592_08540.
  Dihydrofolate <=> Tetrahydrofolate. Tetrahydrofolate + NAD+ <=> Dihydrofolate + NADH + H+ (R00936, EC 1.5.1.3). Catalysed by dihydrofolate reductase: Y592_03885.
  Dihydrofolate <=> Tetrahydrofolate. Tetrahydrofolate + NADP+ <=> Dihydrofolate + NADPH + H+ (R00939, EC 1.5.1.3). Catalysed by dihydrofolate reductase: Y592_03885.
  UDP-glucose => UDP-glucuronate. UDP-glucose + H2O + 2 NAD+ <=> UDP-glucuronate + 2 NADH + 2 H+ (R00286, EC 1.1.1.22). Catalysed by UDPglucose 6-dehydrogenase: Y592_04220.
  Thiamin monophosphate => Thiamine. Thiamin monophosphate + H2O <=> Thiamine + Orthophosphate (R02135, EC 3.1.3.1). Catalysed by alkaline phosphatase: Y592_00900.
  Thiamine => Thiamin diphosphate. ATP + Thiamine <=> AMP + Thiamin diphosphate (R00619, EC 2.7.6.2). Catalysed by thiamine pyrophosphokinase: Y592_01315.
  Dethiobiotin => Biotin. Dethiobiotin + Sulfur donor + 2 S-Adenosyl-L-methionine + 2 e- + 2 H+ <=> Biotin + 2 L-Methionine + 2 5'-Deoxyadenosine (R01078, EC 2.8.1.6). Catalysed by biotin synthase: Y592_08795.
  Glycine + NAD+ => ADP-5-ethyl-4-methylthiazole-2-carboxylate. NAD+ + Glycine + Hydrogen sulfide <=> Nicotinamide + ADP-5-ethyl-4-methylthiazole-2-carboxylate + 3 H2O (R12026, EC 2.4.2.59). Catalysed by sulfide-dependent adenosine diphosphate thiazole synthase: Y592_08765.
  (2R)-O-Phospho-3-sulfolactate => (2R)-3-Sulfolactate. (2R)-O-Phospho-3-sulfolactate + H2O <=> (2R)-3-Sulfolactate + Orthophosphate (R05789, EC 3.1.3.71). Catalysed by 2-phosphosulfolactate phosphatase: Y592_03295.
  Octanoyl-[acp] => [Glycine cleavage system H]-N6-octanoyl-L-lysine. Octanoyl-[acp] + Glycine cleavage system H <=> [Glycine cleavage system H]-N6-octanoyl-L-lysine + Acyl-carrier protein (R12428, EC 2.3.1.181). Catalysed by lipoyl(octanoyl) transferase: Y592_02530.
  D-Ribose 5-phosphate + D-Glyceraldehyde 3-phosphate + L-Glutamine => Pyridoxal phosphate. D-Ribose 5-phosphate + D-Glyceraldehyde 3-phosphate + L-Glutamine <=> Pyridoxal phosphate + L-Glutamate + 3 H2O + Orthophosphate (R10089, EC 4.3.3.6). Catalysed by pyridoxal 5'-phosphate synthase pdxS subunit: Y592_00845; pyridoxal 5'-phosphate synthase pdxT subunit: Y592_00840.
  7,8-Dihydroneopterin 3'-triphosphate => 7,8-Dihydroneopterin. 7,8-Dihydroneopterin 3'-triphosphate + 3 H2O <=> 7,8-Dihydroneopterin + 3 Orthophosphate (R04620, EC 3.1.3.1). Catalysed by alkaline phosphatase: Y592_00900.
  GTP => 7,8-Dihydroneopterin 3'-triphosphate. GTP + H2O <=> 7,8-Dihydroneopterin 3'-triphosphate + Formate (R00424, EC 3.5.4.16). Catalysed by GTP cyclohydrolase IB: Y592_06195.
  7,8-Dihydroneopterin 3'-triphosphate => 6-Pyruvoyltetrahydropterin. 7,8-Dihydroneopterin 3'-triphosphate <=> 6-Pyruvoyltetrahydropterin + Triphosphate (R04286, EC 4.2.3.12). Catalysed by 6-pyruvoyltetrahydropterin/6-carboxytetrahydropterin synthase: Y592_07140.
  4-Methyl-5-(2-phosphooxyethyl)thiazole + 4-Amino-5-hydroxymethyl-2-methylpyrimidine diphosphate => Thiamin monophosphate. 4-Amino-5-hydroxymethyl-2-methylpyrimidine diphosphate + 4-Methyl-5-(2-phosphooxyethyl)thiazole <=> Diphosphate + Thiamin monophosphate (R03223, EC 2.5.1.3). Catalysed by hydroxymethylpyrimidine kinase / phosphomethylpyrimidine kinase / thiamine-phosphate diphosphorylase: Y592_08780.
  NAD+ => NADP+. ATP + NAD+ <=> ADP + NADP+ (R00104, EC 2.7.1.23). Catalysed by NAD+ kinase: pnk (Y592_08315).
  6-Hydroxymethyl-7,8-dihydropterin diphosphate => N-[(7,8-Dihydropterin-6-yl)methyl]-4-(beta-D-ribofuranosyl)aniline 5'-phosphate. 6-Hydroxymethyl-7,8-dihydropterin diphosphate + 4-(beta-D-Ribofuranosyl)aniline 5'-phosphate <=> N-[(7,8-Dihydropterin-6-yl)methyl]-4-(beta-D-ribofuranosyl)aniline 5'-phosphate + Diphosphate (R10339, EC 2.5.1.105). Catalysed by 7,8-dihydropterin-6-yl-methyl-4-(beta-D-ribofuranosyl)aminobenzene 5'-phosphate synthase: Y592_00645.
  Dihydrofolate <=> Folate. Dihydrofolate + NAD+ <=> Folate + NADH + H+ (R02235, EC 1.5.1.3). Catalysed by dihydrofolate reductase: Y592_03885.
  Folate => Tetrahydrofolate. Tetrahydrofolate + 2 NAD+ <=> Folate + 2 NADH + 2 H+ (R00937, EC 1.5.1.3). Catalysed by dihydrofolate reductase: Y592_03885.
  Tetrahydrofolate <=> THF-L-glutamate. ATP + Tetrahydrofolate + L-Glutamate <=> ADP + Orthophosphate + THF-L-glutamate (R00942, EC 6.3.2.17). Catalysed by dihydrofolate synthase / folylpolyglutamate synthase: Y592_08540.
  Folate => Tetrahydrofolate. Tetrahydrofolate + 2 NADP+ <=> Folate + 2 NADPH + 2 H+ (R00940, EC 1.5.1.3). Catalysed by dihydrofolate reductase: Y592_03885.
  Dihydrofolate <=> Folate. Dihydrofolate + NADP+ <=> Folate + NADPH + H+ (R02236, EC 1.5.1.3). Catalysed by dihydrofolate reductase: Y592_03885.
  4-Amino-5-hydroxymethyl-2-methylpyrimidine => 4-Amino-2-methyl-5-(phosphooxymethyl)pyrimidine. ATP + 4-Amino-5-hydroxymethyl-2-methylpyrimidine <=> ADP + 4-Amino-2-methyl-5-(phosphooxymethyl)pyrimidine (R03471, EC 2.7.1.49). Catalysed by hydroxymethylpyrimidine kinase / phosphomethylpyrimidine kinase / thiamine-phosphate diphosphorylase: Y592_08780.
  Enzyme N6-(dihydrolipoyl)lysine <=> Enzyme N6-(lipoyl)lysine. Enzyme N6-(dihydrolipoyl)lysine + NAD+ <=> Enzyme N6-(lipoyl)lysine + NADH + H+ (R07618, EC 1.8.1.4). Catalysed by dihydrolipoyl dehydrogenase: Y592_04380.
  L-Methionine => S-Adenosyl-L-methionine. Orthophosphate + Diphosphate + S-Adenosyl-L-methionine <=> ATP + L-Methionine + H2O (R00177, EC 2.5.1.6). Catalysed by S-adenosylmethionine synthetase: Y592_00225.
  Nicotinamide => Nicotinate. Nicotinamide + H2O <=> Nicotinate + Ammonia (R01268, EC 3.5.1.19). Catalysed by nicotinamidase/pyrazinamidase: Y592_01555.
  Nicotinate => Nicotinate D-ribonucleotide. Nicotinate D-ribonucleotide + Diphosphate + ADP + Orthophosphate <=> Nicotinate + 5-Phospho-alpha-D-ribose 1-diphosphate + ATP + H2O + H+ (R01724, EC 6.3.4.21). Catalysed by nicotinate phosphoribosyltransferase: Y592_00975.
  Cob(I)alamin => Cobamide coenzyme. ATP + Cob(I)alamin <=> Triphosphate + Cobamide coenzyme (R01492, EC 2.5.1.17). Catalysed by cob(I)alamin adenosyltransferase: Y592_00320; cob(I)alamin adenosyltransferase: Y592_05160.
  7,8-Dihydrobiopterin => Tetrahydrobiopterin. Tetrahydrobiopterin + NADP+ <=> 7,8-Dihydrobiopterin + NADPH + H+ (R11765, EC 1.5.1.3). Catalysed by dihydrofolate reductase: Y592_03885.
  THF-polyglutamate <=> THF-polyglutamate. ATP + THF-polyglutamate(n) + L-Glutamate <=> ADP + Orthophosphate + THF-polyglutamate(n+1) (R04241, EC 6.3.2.17). Catalysed by dihydrofolate synthase / folylpolyglutamate synthase: Y592_08540.

Other genes on the map:
  acpS (Y592_00865): 7,8-dihydro-6-hydroxymethylpterin-pyrophosphokinase [K00950; EC 2.7.6.3]

Modules complete in this genome:
  Adenine ribonucleotide biosynthesis, IMP => ADP,ATP (M00049)
  Pyrimidine ribonucleotide biosynthesis, UMP => UDP/UTP,CDP/CTP (M00052)
  C1-unit interconversion, prokaryotes (M00140)
  NAD biosynthesis, aspartate => quinolinate => NAD (M00115)
  Coenzyme A biosynthesis, pantothenate => CoA (M00120)
  Pyridoxal phosphate biosynthesis, R5P + glyceraldehyde-3P + glutamine => pyridoxal-P (M00916)
